Zeatin biosynthesis in Corynebacterium efficiens (strain DSM 44549 / YS-314 / AJ 12310 / JCM 11189 / NBRC 100395)
Subsystem of Path2Models BMID000000141071, a genome-scale metabolic model of Corynebacterium efficiens (strain DSM 44549 / YS-314 / AJ 12310 / JCM 11189 / NBRC 100395). It holds 1 reaction and 1 gene.
The model assigns no subsystems; reactions are grouped by the KEGG pathway of their KEGG reaction, so a group may be only a fragment of its pathway. Arrows are two-way because the pipeline did not curate directions.

1. delta2-isopentenyl-diphosphate:tRNA isopentenyltransferase, EC 2.5.1.75, 2.5.1.8
   Dimethylallyl diphosphate + polynucleotide ⇌ diphosphate(3-) + tRNA containing 6-isopentenyladenosine  (intracellular)
   Genes: CE1838